One subsystem of AGORA2 Streptococcus infantis X, a genome-scale metabolic model of Streptococcus infantis X, version 2.01: 123 reactions and 41 genes.

1. 14-methyl-hexa-decanoyl-ACP[acyl-carrier-protein] transferase, EC 2.3.1.180
   14-methyl-hexa-decanoyl-ACP + CoA ⇌ acyl carrier protein + fa12coa,Anteiso-C17:0 CoA Anteisoheptadecanoyl-CoA  (cytosol)
   Genes: WP_006152016.1 or HMPREF1124_RS04130

2. 2-methylbutanoyl-CoA[acyl-carrier-protein] transferase, EC 2.3.1.180
   2-methylbutanoyl-CoA(4-) + acyl carrier protein ⇌ 2-methylbutanoyl-ACP,2-methylbutyryl-ACP + CoA  (cytosol)
   Genes: WP_006152016.1 or HMPREF1124_RS04130

3. 12-methyl-tetra-decanoyl-ACP[acyl-carrier-protein] transferase, EC 2.3.1.180
   12-methyl-tetra-decanoyl-ACP + CoA ⇌ acyl carrier protein + fa4coa,Anteiso-C15:0 CoA Anteisopentadecanoyl-CoA  (cytosol)
   Genes: WP_006152016.1 or HMPREF1124_RS04130

4. 2-methylpropionyl-CoA[acyl-carrier-protein] transferase, EC 2.3.1.180
   acyl carrier protein + isobutyryl-CoA(4-) ⇌ 2-methylpropionyl-ACP,isobutyryl-ACP + CoA  (cytosol)
   Genes: HMPREF1124_RS04130 or WP_006152016.1

5. 14-methyl-pentadecanoyl-ACP[acyl-carrier-protein] transferase, EC 2.3.1.180
   14-methyl-pentadecanoyl-ACP + CoA ⇌ acyl carrier protein + fa6coa,Iso-C16:0 CoA Isohexadecanoyl-CoA  (cytosol)
   Genes: HMPREF1124_RS04130 or WP_006152016.1

6. 15-methyl-hexa-decanoyl-ACP[acyl-carrier-protein] transferase, EC 2.3.1.180
   15-methyl-hexa-decanoyl-ACP + CoA ⇌ acyl carrier protein + fa11coa, Iso-C17:0 CoA Isoheptadecanoyl-CoA  (cytosol)
   Genes: WP_006152016.1 or HMPREF1124_RS04130

7. 13-methyl-tetra-decanoyl-ACP[acyl-carrier-protein] transferase, EC 2.3.1.180
   13-methyl-tetra-decanoyl-ACP + CoA ⇌ acyl carrier protein + fa3coa,Iso-C15:0 CoA Isopentadecanoyl-CoA  (cytosol)
   Genes: WP_006152016.1 or HMPREF1124_RS04130

8. 12-methyl-tridecanoyl-ACP[acyl-carrier-protein] transferase, EC 2.3.1.180
   12-methyl-tridecanoyl-ACP + CoA ⇌ acyl carrier protein + fa1coa,Iso-C14:0 CoA Isotetradecanoyl-CoA  (cytosol)
   Genes: HMPREF1124_RS04130 or WP_006152016.1

9. 3-methylbutanoyl-CoA[acyl-carrier-protein] transferase, EC 2.3.1.180
   acyl carrier protein + Isovaleryl-CoA ⇌ 3-methylbutanoyl-ACP,isovaleryl-ACP + CoA  (cytosol)
   Genes: WP_006152016.1 or HMPREF1124_RS04130

10. Malonyl CoAacyl carrier protein S malonyltransferase
   acyl carrier protein + Malonyl-CoA → CoA + Malonyl-[acyl-carrier protein]  (cytosol)
   Genes: WP_006152016.1 or HMPREF1124_RS04130

11. hexadecanoyl-ACP[acyl-carrier-protein] transferase, EC 2.3.1.180
   CoA + Palmitoyl-ACP (n-C16:0ACP) ⇌ acyl carrier protein + Palmitoyl-CoA (n-C16:0CoA)  (cytosol)
   Genes: WP_006152016.1 or HMPREF1124_RS04130

12. stearyl-ACP[acyl-carrier-protein] transferase, EC 2.3.1.180
   CoA + Octadecanoyl-ACP (n-C18:0ACP) ⇌ acyl carrier protein + Stearoyl-CoA (n-C18:0CoA)  (cytosol)
   Genes: HMPREF1124_RS04130 or WP_006152016.1

13. tetradecanoyl-ACP[acyl-carrier-protein] transferase, EC 2.3.1.180
   CoA + Myristoyl-ACP (n-C14:0ACP) ⇌ acyl carrier protein + Tetradecanoyl-CoA (n-C14:0CoA)  (cytosol)
   Genes: WP_006152016.1 or HMPREF1124_RS04130

14. myristoyl-1-acylglycerol-3-phosphate O-acyltransferase, EC 2.3.1.51
   1-tetradecanoyl-sn-glycerol 3-phosphate + Tetradecanoyl-CoA (n-C14:0CoA) → CoA + 1,2-ditetradecanoyl-sn-glycerol 3-phosphate  (cytosol)
   Genes: WP_006152498.1 or HMPREF1124_RS07935

15. CDP-diacylglycerol synthetase (n-C14:0), EC 2.7.7.41
   CTP + H+ + 1,2-ditetradecanoyl-sn-glycerol 3-phosphate → CDP-1,2-ditetradecanoylglycerol + Diphosphate  (cytosol)
   Genes: HMPREF1124_RS09920 or WP_006153025.1

16. Phosphatidylglycerol synthase (n-C14:0), EC 2.7.8.5
   CDP-1,2-ditetradecanoylglycerol + Glycerol 3-phosphate → CMP + H+ + Phosphatidylglycerophosphate (ditetradecanoyl, n-C14:0)  (cytosol)
   Genes: HMPREF1124_RS12110 or WP_006153399.1

17. phosphatidylglycerol phosphate phosphatase (n-C14:0), EC 3.1.3.27
   H2O + Phosphatidylglycerophosphate (ditetradecanoyl, n-C14:0) → Phosphatidylglycerol (ditetradecanoyl, n-C14:0) + phosphate  (cytosol)
   Genes: HMPREF1124_RS09810

18. myristoyl-cardiolipin synthase, EC 2.7.8.-
   2 Phosphatidylglycerol (ditetradecanoyl, n-C14:0) ⇌ cardiolipin (tetratetradecanoyl, n-C14:0) + Glycerol  (cytosol)
   Genes: HMPREF1124_RS07715

19. palmitoyl-cardiolipin synthase, EC 2.7.8.-
   2 Phosphatidylglycerol (dihexadecanoyl, n-C16:0) ⇌ cardiolipin (tetrahexadecanoyl, n-C16:0) + Glycerol  (cytosol)
   Genes: HMPREF1124_RS07715

20. stearoyl-cardiolipin synthase, EC 2.7.8.-
   2 Phosphatidylglycerol (dioctadecanoyl, n-C18:0) ⇌ cardiolipin (tetraoctadecanoyl, n-C18:0) + Glycerol  (cytosol)
   Genes: HMPREF1124_RS07715

21. anteisopentadecanoyl-cardiolipin synthase, EC 2.7.8.-
   2 Phosphatidylglycerol (12-methyl-tetradecanoyl, anteiso-C15) ⇌ cardiolipin (12-methyl-tetradecanoyl, anteiso-C15) + Glycerol  (cytosol)
   Genes: HMPREF1124_RS07715

22. anteisoheptadecanoyl-cardiolipin synthase, EC 2.7.8.-
   2 Phosphatidylglycerol (14-methyl-hexadecanoyl, anteiso-C17) ⇌ cardiolipin (14-methyl-hexadecanoyl, anteiso-C17) + Glycerol  (cytosol)
   Genes: HMPREF1124_RS07715

23. isotetradecanoyl-cardiolipin synthase, EC 2.7.8.-
   2 Phosphatidylglycerol (12-methyltridecanoyl, iso-C14) ⇌ cardiolipin (12-methyl-tridecanoyl, iso-C14) + Glycerol  (cytosol)
   Genes: HMPREF1124_RS07715

24. isopentadecanoyl-cardiolipin synthase, EC 2.7.8.-
   2 Phosphatidylglycerol (13-methyltetradecanoyl, iso-C15) ⇌ cardiolipin (13-methyl-tetradecanoyl, iso-C15) + Glycerol  (cytosol)
   Genes: HMPREF1124_RS07715

25. isohexadecanoyl-cardiolipin synthase, EC 2.7.8.-
   2 Phosphatidylglycerol (14-methylpentadecanoyl, iso-C16) ⇌ cardiolipin (14-methyl-pentadecanoyl, iso-C16) + Glycerol  (cytosol)
   Genes: HMPREF1124_RS07715

26. isoheptadecanoyl-cardiolipin synthase, EC 2.7.8.-
   2 Phosphatidylglycerol (15-methyl-hexadecanoyl, iso-C17) ⇌ cardiolipin (15-methyl-hexadecanoyl, iso-C17) + Glycerol  (cytosol)
   Genes: HMPREF1124_RS07715

27. Glycerol Kinase, EC 2.7.1.30
   ATP + Glycerol → ADP + Glycerol 3-phosphate + H+  (cytosol)
   Genes: HMPREF1124_RS07630 or WP_006152404.1 or WP_033686013.1 or HMPREF1124_RS07635

28. glycerol-3-phosphate acyltransferase (C12:0), EC 2.3.1.15
   Dodecanoyl-ACP (n-C12:0ACP) + Glycerol 3-phosphate → 1-acyl-sn-glycerol 3-phosphate(2-) + acyl carrier protein  (cytosol)
   Genes: WP_006153287.1 or (HMPREF1124_RS09330 and HMPREF1124_RS11215)

29. 1-tetradecanoyl-sn-glycerol 3-phosphate O-acyltransferase (n-C12:0), EC 2.3.1.51
   1-acyl-sn-glycerol 3-phosphate(2-) + Dodecanoyl-ACP (n-C12:0ACP) → acyl carrier protein + 1,2-didodecanoyl-sn-glycerol 3-phosphate  (cytosol)
   Genes: WP_006152498.1 or HMPREF1124_RS07935

30. CDP-diacylglycerol synthetase (n-C12:0), EC 2.7.7.41
   CTP + H+ + 1,2-didodecanoyl-sn-glycerol 3-phosphate → CDP-1,2-didodecanoylglycerol + Diphosphate  (cytosol)
   Genes: WP_006153025.1 or HMPREF1124_RS09920

31. Phosphatidylglycerol synthase (n-C12:0), EC 2.7.8.5
   CDP-1,2-didodecanoylglycerol + Glycerol 3-phosphate → CMP + H+ + Phosphatidylglycerophosphate (didodecanoyl, n-C12:0)  (cytosol)
   Genes: HMPREF1124_RS12110 or WP_006153399.1

32. phosphatidylglycerol phosphate phosphatase (n-C14:0), EC 3.1.3.27
   H2O + Phosphatidylglycerophosphate (didodecanoyl, n-C12:0) → Phosphatidylglycerol (didodecanoyl, n-C12:0) + phosphate  (cytosol)
   Genes: HMPREF1124_RS09810

33. glycerol-3-phosphate acyltransferase (C14:0), EC 2.3.1.15
   Glycerol 3-phosphate + Myristoyl-ACP (n-C14:0ACP) → 1-tetradecanoyl-sn-glycerol 3-phosphate + acyl carrier protein  (cytosol)
   Genes: WP_006153287.1 or (HMPREF1124_RS09330 and HMPREF1124_RS11215)

34. 1-tetradecanoyl-sn-glycerol 3-phosphate O-acyltransferase (n-C14:0), EC 2.3.1.51
   1-tetradecanoyl-sn-glycerol 3-phosphate + Myristoyl-ACP (n-C14:0ACP) → acyl carrier protein + 1,2-ditetradecanoyl-sn-glycerol 3-phosphate  (cytosol)
   Genes: HMPREF1124_RS07935 or WP_006152498.1

35. glycerol-3-phosphate acyltransferase (C14:1), EC 2.3.1.15
   Glycerol 3-phosphate + cis-tetradec-7-enoyl-[acyl-carrier protein] (n-C14:1) → 1-tetradec-7-enoyl-sn-glycerol 3-phosphate + acyl carrier protein  (cytosol)
   Genes: WP_006153287.1 or (HMPREF1124_RS11215 and HMPREF1124_RS09330)

36. 1-tetradec-7-enoyl-sn-glycerol 3-phosphate O-acyltransferase (n-C14:1), EC 2.3.1.51
   1-tetradec-7-enoyl-sn-glycerol 3-phosphate + cis-tetradec-7-enoyl-[acyl-carrier protein] (n-C14:1) → acyl carrier protein + 1,2-ditetradec-7-enoyl-sn-glycerol 3-phosphate  (cytosol)
   Genes: WP_006152498.1 or HMPREF1124_RS07935

37. CDP-diacylglycerol synthetase (n-C14:1), EC 2.7.7.41
   CTP + H+ + 1,2-ditetradec-7-enoyl-sn-glycerol 3-phosphate → CDP-1,2-ditetradec-7-enoylglycerol + Diphosphate  (cytosol)
   Genes: HMPREF1124_RS09920 or WP_006153025.1

38. Phosphatidylglycerol synthase (n-C14:1), EC 2.7.8.5
   CDP-1,2-ditetradec-7-enoylglycerol + Glycerol 3-phosphate → CMP + H+ + Phosphatidylglycerophosphate (ditetradec-7-enoyl, n-C14:1)  (cytosol)
   Genes: HMPREF1124_RS12110 or WP_006153399.1

39. phosphatidylglycerol phosphate phosphatase (n-C14:1), EC 3.1.3.27
   H2O + Phosphatidylglycerophosphate (ditetradec-7-enoyl, n-C14:1) → Phosphatidylglycerol (ditetradec-7-enoyl, n-C14:1) + phosphate  (cytosol)
   Genes: HMPREF1124_RS09810

40. glycerol-3-phosphate acyltransferase (C16:0), EC 2.3.1.15
   Glycerol 3-phosphate + Palmitoyl-ACP (n-C16:0ACP) → 1-hexadecanoyl-sn-glycerol 3-phosphate + acyl carrier protein  (cytosol)
   Genes: WP_006153287.1 or (HMPREF1124_RS09330 and HMPREF1124_RS11215)

41. palmitoyl-1-acylglycerol-3-phosphate O-acyltransferase, EC 2.3.1.51
   1-hexadecanoyl-sn-glycerol 3-phosphate + Palmitoyl-CoA (n-C16:0CoA) → CoA + 1,2-dihexadecanoyl-sn-glycerol 3-phosphate  (cytosol)
   Genes: HMPREF1124_RS07935 or WP_006152498.1

42. CDP-diacylglycerol synthetase (n-C16:0), EC 2.7.7.41
   CTP + H+ + 1,2-dihexadecanoyl-sn-glycerol 3-phosphate → CDP-1,2-dihexadecanoylglycerol + Diphosphate  (cytosol)
   Genes: HMPREF1124_RS09920 or WP_006153025.1

43. Phosphatidylglycerol synthase (n-C16:0), EC 2.7.8.5
   CDP-1,2-dihexadecanoylglycerol + Glycerol 3-phosphate → CMP + H+ + Phosphatidylglycerophosphate (dihexadecanoyl, n-C16:0)  (cytosol)
   Genes: HMPREF1124_RS12110 or WP_006153399.1

44. phosphatidylglycerol phosphate phosphatase (n-C16:0), EC 3.1.3.27
   H2O + Phosphatidylglycerophosphate (dihexadecanoyl, n-C16:0) → Phosphatidylglycerol (dihexadecanoyl, n-C16:0) + phosphate  (cytosol)
   Genes: HMPREF1124_RS09810

45. 1-hexadecanoyl-sn-glycerol 3-phosphate O-acyltransferase (n-C16:0), EC 2.3.1.51
   1-hexadecanoyl-sn-glycerol 3-phosphate + Palmitoyl-ACP (n-C16:0ACP) → acyl carrier protein + 1,2-dihexadecanoyl-sn-glycerol 3-phosphate  (cytosol)
   Genes: WP_006152498.1 or HMPREF1124_RS07935

46. glycerol-3-phosphate acyltransferase (C16:1), EC 2.3.1.15
   Glycerol 3-phosphate + cis-hexadec-9-enoyl-[acyl-carrier protein] (n-C16:1) → 1-hexadec-9-enoyl-sn-glycerol 3-phosphate + acyl carrier protein  (cytosol)
   Genes: WP_006153287.1 or (HMPREF1124_RS11215 and HMPREF1124_RS09330)

47. 1-hexadec-7-enoyl-sn-glycerol 3-phosphate O-acyltransferase (n-C16:1), EC 2.3.1.51
   1-hexadec-9-enoyl-sn-glycerol 3-phosphate + cis-hexadec-9-enoyl-[acyl-carrier protein] (n-C16:1) → acyl carrier protein + 1,2-dihexadec-9-enoyl-sn-glycerol 3-phosphate  (cytosol)
   Genes: HMPREF1124_RS07935 or WP_006152498.1

48. CDP-diacylglycerol synthetase (n-C16:1), EC 2.7.7.41
   CTP + H+ + 1,2-dihexadec-9-enoyl-sn-glycerol 3-phosphate → CDP-1,2-dihexadec-9-enoylglycerol + Diphosphate  (cytosol)
   Genes: HMPREF1124_RS09920 or WP_006153025.1

49. Phosphatidylglycerol synthase (n-C16:1), EC 2.7.8.5
   CDP-1,2-dihexadec-9-enoylglycerol + Glycerol 3-phosphate → CMP + H+ + Phosphatidylglycerophosphate (dihexadec-9-enoyl, n-C16:1)  (cytosol)
   Genes: WP_006153399.1 or HMPREF1124_RS12110

50. phosphatidylglycerol phosphate phosphatase (n-C16:1), EC 3.1.3.27
   H2O + Phosphatidylglycerophosphate (dihexadec-9-enoyl, n-C16:1) → Phosphatidylglycerol (dihexadec-9-enoyl, n-C16:1) + phosphate  (cytosol)
   Genes: HMPREF1124_RS09810

51. glycerol-3-phosphate acyltransferase (C18:0), EC 2.3.1.15
   Glycerol 3-phosphate + Octadecanoyl-ACP (n-C18:0ACP) → 1-octadecanoyl-sn-glycerol 3-phosphate + acyl carrier protein  (cytosol)
   Genes: WP_006153287.1 or (HMPREF1124_RS11215 and HMPREF1124_RS09330)

52. stearoyl-1-acylglycerol-3-phosphate O-acyltransferase, EC 2.3.1.51
   1-octadecanoyl-sn-glycerol 3-phosphate + Stearoyl-CoA (n-C18:0CoA) → CoA + 1,2-dioctadecanoyl-sn-glycerol 3-phosphate  (cytosol)
   Genes: WP_006152498.1 or HMPREF1124_RS07935

53. CDP-diacylglycerol synthetase (n-C18:0), EC 2.7.7.41
   CTP + H+ + 1,2-dioctadecanoyl-sn-glycerol 3-phosphate → CDP-1,2-dioctadecanoylglycerol + Diphosphate  (cytosol)
   Genes: HMPREF1124_RS09920 or WP_006153025.1

54. Phosphatidylglycerol synthase (n-C18:0), EC 2.7.8.5
   CDP-1,2-dioctadecanoylglycerol + Glycerol 3-phosphate → CMP + H+ + Phosphatidylglycerophosphate (dioctadecanoyl, n-C18:0)  (cytosol)
   Genes: WP_006153399.1 or HMPREF1124_RS12110

55. phosphatidylglycerol phosphate phosphatase (n-C18:0), EC 3.1.3.27
   H2O + Phosphatidylglycerophosphate (dioctadecanoyl, n-C18:0) → Phosphatidylglycerol (dioctadecanoyl, n-C18:0) + phosphate  (cytosol)
   Genes: HMPREF1124_RS09810

56. Phosphatidylserine syntase (n-C18:0), EC 2.7.8.8
   CDP-1,2-dioctadecanoylglycerol + L-serine → CMP + H+ + phosphatidylserine (dioctadecanoyl, n-C18:0)  (cytosol)

57. Phosphatidylserine decarboxylase (n-C18:0), EC 4.1.1.65
   H+ + phosphatidylserine (dioctadecanoyl, n-C18:0) → CO2 + phosphatidylethanolamine (dioctadecanoyl, n-C18:0)  (cytosol)

58. 1-octadecanoyl-sn-glycerol 3-phosphate O-acyltransferase (n-C18:0), EC 2.3.1.51
   1-octadecanoyl-sn-glycerol 3-phosphate + Octadecanoyl-ACP (n-C18:0ACP) → acyl carrier protein + 1,2-dioctadecanoyl-sn-glycerol 3-phosphate  (cytosol)
   Genes: HMPREF1124_RS07935 or WP_006152498.1

59. glycerol-3-phosphate acyltransferase (C18:1), EC 2.3.1.15
   Glycerol 3-phosphate + cis-octadec-11-enoyl-[acyl-carrier protein] (n-C18:1) → 1-octadec-11-enoyl-sn-glycerol 3-phosphate + acyl carrier protein  (cytosol)
   Genes: WP_006153287.1 or (HMPREF1124_RS11215 and HMPREF1124_RS09330)

60. 1-octadec-7-enoyl-sn-glycerol 3-phosphate O-acyltransferase (n-C18:1), EC 2.3.1.51
   1-octadec-11-enoyl-sn-glycerol 3-phosphate + cis-octadec-11-enoyl-[acyl-carrier protein] (n-C18:1) → acyl carrier protein + 1,2-dioctadec-11-enoyl-sn-glycerol 3-phosphate  (cytosol)
   Genes: WP_006152498.1 or HMPREF1124_RS07935

61. CDP-diacylglycerol synthetase (n-C18:1), EC 2.7.7.41
   CTP + H+ + 1,2-dioctadec-11-enoyl-sn-glycerol 3-phosphate → CDP-1,2-dioctadec-11-enoylglycerol + Diphosphate  (cytosol)
   Genes: HMPREF1124_RS09920 or WP_006153025.1

62. Phosphatidylglycerol synthase (n-C18:1), EC 2.7.8.5
   CDP-1,2-dioctadec-11-enoylglycerol + Glycerol 3-phosphate → CMP + H+ + Phosphatidylglycerophosphate (dioctadec-11-enoyl, n-C18:1)  (cytosol)
   Genes: WP_006153399.1 or HMPREF1124_RS12110

63. phosphatidylglycerol phosphate phosphatase (n-C18:1), EC 3.1.3.27
   H2O + Phosphatidylglycerophosphate (dioctadec-11-enoyl, n-C18:1) → Phosphatidylglycerol (dioctadec-11-enoyl, n-C18:1) + phosphate  (cytosol)
   Genes: HMPREF1124_RS09810

64. anteisopentadecanoyl-glycerol-3-phosphate O-acyltransferase, EC 2.3.1.15
   fa4coa,Anteiso-C15:0 CoA Anteisopentadecanoyl-CoA + Glycerol 3-phosphate + H+ → 1-anteisopentadecanoyl-sn-glycerol 3-phosphate (12-methyl-tetradecanoyl, anteiso-C15) + CoA  (cytosol)
   Genes: WP_006153287.1 or (HMPREF1124_RS09330 and HMPREF1124_RS11215)

65. anteisopentadecanoyl-1-acylglycerol-3-phosphate O-acyltransferase, EC 2.3.1.51
   1-anteisopentadecanoyl-sn-glycerol 3-phosphate (12-methyl-tetradecanoyl, anteiso-C15) + fa4coa,Anteiso-C15:0 CoA Anteisopentadecanoyl-CoA → CoA + H+ + 1,2-dianteisopentadecanoyl-sn-glycerol 3-phosphate (12-methyl-tetradecanoyl, anteiso-C15)  (cytosol)
   Genes: HMPREF1124_RS07935 or WP_006152498.1

66. anteisopentadecanoyl-phosphatidate cytidylyltransferase, EC 2.7.7.41
   CTP + H+ + 1,2-dianteisopentadecanoyl-sn-glycerol 3-phosphate (12-methyl-tetradecanoyl, anteiso-C15) → CDP-1,2-dianteisopentadecanoylglycerol (12-methyl-tetradecanoyl, anteiso-C15) + Diphosphate  (cytosol)
   Genes: WP_006153025.1 or HMPREF1124_RS09920

67. anteisopentadecanoyl-CDPdiacylglycerolsn-glycerol-3-phosphate 3-phosphatidyltransferase, EC 2.7.8.5
   CDP-1,2-dianteisopentadecanoylglycerol (12-methyl-tetradecanoyl, anteiso-C15) + Glycerol 3-phosphate → CMP + H+ + Phosphatidylglycerophosphate (12-methyl-tetradecanoyl, anteiso-C15)  (cytosol)
   Genes: HMPREF1124_RS12110 or WP_006153399.1

68. anteisopentadecanoyl-Phosphatidylglycerophosphate phosphohydrolase, EC 3.1.3.27
   H2O + Phosphatidylglycerophosphate (12-methyl-tetradecanoyl, anteiso-C15) → Phosphatidylglycerol (12-methyl-tetradecanoyl, anteiso-C15) + phosphate  (cytosol)
   Genes: HMPREF1124_RS09810

69. anteisoheptadecanoyl-glycerol-3-phosphate O-acyltransferase, EC 2.3.1.15
   fa12coa,Anteiso-C17:0 CoA Anteisoheptadecanoyl-CoA + Glycerol 3-phosphate → 1-anteisoheptadecanoyl-sn-glycerol 3-phosphate (14-methyl-hexadecanoyl, anteiso-C17) + CoA  (cytosol)
   Genes: WP_006153287.1 or (HMPREF1124_RS11215 and HMPREF1124_RS09330)

70. anteisoheptadecanoyl-1-acylglycerol-3-phosphate O-acyltransferase, EC 2.3.1.51
   1-anteisoheptadecanoyl-sn-glycerol 3-phosphate (14-methyl-hexadecanoyl, anteiso-C17) + fa12coa,Anteiso-C17:0 CoA Anteisoheptadecanoyl-CoA → CoA + 1,2-dianteisoheptadecanoyl-sn-glycerol 3-phosphate (14-methyl-hexadecanoyl, anteiso-C17)  (cytosol)
   Genes: HMPREF1124_RS07935 or WP_006152498.1

71. anteisoheptadecanoyl-phosphatidate cytidylyltransferase, EC 2.7.7.41
   CTP + H+ + 1,2-dianteisoheptadecanoyl-sn-glycerol 3-phosphate (14-methyl-hexadecanoyl, anteiso-C17) → CDP-1,2-dianteisoheptadecanoylglycerol (14-methyl-hexadecanoyl, anteiso-C17) + Diphosphate  (cytosol)
   Genes: HMPREF1124_RS09920 or WP_006153025.1

72. anteisoheptadecanoyl-CDPdiacylglycerolsn-glycerol-3-phosphate 3-phosphatidyltransferase, EC 2.7.8.5
   CDP-1,2-dianteisoheptadecanoylglycerol (14-methyl-hexadecanoyl, anteiso-C17) + Glycerol 3-phosphate → CMP + H+ + Phosphatidylglycerophosphate (14-methyl-hexadecanoyl, anteiso-C17)  (cytosol)
   Genes: HMPREF1124_RS12110 or WP_006153399.1

73. anteisoheptadecanoyl-Phosphatidylglycerophosphate phosphohydrolase, EC 3.1.3.27
   H2O + Phosphatidylglycerophosphate (14-methyl-hexadecanoyl, anteiso-C17) → Phosphatidylglycerol (14-methyl-hexadecanoyl, anteiso-C17) + phosphate  (cytosol)
   Genes: HMPREF1124_RS09810

74. anteisoheptadecanoyl-CDPdiacylglycerol-serine O-phosphatidyltransferase, EC 2.7.8.8
   CDP-1,2-dianteisoheptadecanoylglycerol (14-methyl-hexadecanoyl, anteiso-C17) + L-serine → CMP + H+ + Phosphatidylserine (14-methyl-hexadecanoyl, anteiso-C17)  (cytosol)

75. anteisoheptadecanoyl-phosphatidylserine decarboxylase, EC 4.1.1.65
   H+ + Phosphatidylserine (14-methyl-hexadecanoyl, anteiso-C17) → CO2 + Phosphatidylethanolamine (14-methyl-hexadecanoyl, anteiso-C17)  (cytosol)

76. anteisoheptadecanoyl-phosphatidic acid phosphatase, EC 3.1.3.4
   H2O + 1,2-dianteisoheptadecanoyl-sn-glycerol 3-phosphate (14-methyl-hexadecanoyl, anteiso-C17) → 1,2-Dianteisoheptadecanoyl-sn-glycerol + phosphate  (cytosol)

77. anteisoheptadecanoyl-UDP-glucosyltransferase (monoglucosyl)
   1,2-Dianteisoheptadecanoyl-sn-glycerol + UDPglucose ⇌ H+ + Monoglucosyl-1,2 dianteisoheptadecanoylglycerol + UDP  (cytosol)

78. anteisoheptadecanoyl-UDP-glucosyltransferase (diglucosyl)
   Monoglucosyl-1,2 dianteisoheptadecanoylglycerol + UDPglucose ⇌ Diglucosyl-1,2 dianteisoheptadecanoylglycerol + H+ + UDP  (cytosol)

79. isotetradecanoyl-glycerol-3-phosphate O-acyltransferase, EC 2.3.1.15
   Glycerol 3-phosphate + H+ + fa1coa,Iso-C14:0 CoA Isotetradecanoyl-CoA → 1-isotetradecanoyl-sn-glycerol 3-phosphate (12-methyl-tridecanoyl, iso-C14) + CoA  (cytosol)
   Genes: WP_006153287.1 or (HMPREF1124_RS09330 and HMPREF1124_RS11215)

80. isotetradecanoyl-1-acylglycerol-3-phosphate O-acyltransferase, EC 2.3.1.51
   1-isotetradecanoyl-sn-glycerol 3-phosphate (12-methyl-tridecanoyl, iso-C14) + fa1coa,Iso-C14:0 CoA Isotetradecanoyl-CoA → CoA + H+ + 1,2-diisotetradecanoyl-sn-glycerol 3-phosphate (12-methyl-tridecanoyl, iso-C14)  (cytosol)
   Genes: WP_006152498.1 or HMPREF1124_RS07935

81. isotetradecanoyl-phosphatidate cytidylyltransferase, EC 2.7.7.41
   CTP + H+ + 1,2-diisotetradecanoyl-sn-glycerol 3-phosphate (12-methyl-tridecanoyl, iso-C14) → CDP-1,2-diisotetradecanoylglycerol (12-methyl-tridecanoyl, iso-C14) + Diphosphate  (cytosol)
   Genes: WP_006153025.1 or HMPREF1124_RS09920

82. isotetradecanoyl-CDPdiacylglycerolsn-glycerol-3-phosphate 3-phosphatidyltransferase, EC 2.7.8.5
   CDP-1,2-diisotetradecanoylglycerol (12-methyl-tridecanoyl, iso-C14) + Glycerol 3-phosphate → CMP + H+ + Phosphatidylglycerophosphate (12-methyltridecanoyl, iso-C14)  (cytosol)
   Genes: HMPREF1124_RS12110 or WP_006153399.1

83. isotetradecanoyl-Phosphatidylglycerophosphate phosphohydrolase, EC 3.1.3.27
   H2O + Phosphatidylglycerophosphate (12-methyltridecanoyl, iso-C14) → Phosphatidylglycerol (12-methyltridecanoyl, iso-C14) + phosphate  (cytosol)
   Genes: HMPREF1124_RS09810

84. isopentadecanoyl-glycerol-3-phosphate O-acyltransferase, EC 2.3.1.15
   Glycerol 3-phosphate + H+ + fa3coa,Iso-C15:0 CoA Isopentadecanoyl-CoA → 1-isopentadecanoyl-sn-glycerol 3-phosphate (13-methyl-tetradecanoyl, iso-C15) + CoA  (cytosol)
   Genes: WP_006153287.1 or (HMPREF1124_RS11215 and HMPREF1124_RS09330)

85. isopentadecanoyl-1-acylglycerol-3-phosphate O-acyltransferase, EC 2.3.1.51
   1-isopentadecanoyl-sn-glycerol 3-phosphate (13-methyl-tetradecanoyl, iso-C15) + fa3coa,Iso-C15:0 CoA Isopentadecanoyl-CoA → CoA + H+ + 1,2-diisopentadecanoyl-sn-glycerol 3-phosphate (13-methyl-tetradecanoyl, iso-C15)  (cytosol)
   Genes: WP_006152498.1 or HMPREF1124_RS07935

86. isopentadecanoyl-phosphatidate cytidylyltransferase, EC 2.7.7.41
   CTP + H+ + 1,2-diisopentadecanoyl-sn-glycerol 3-phosphate (13-methyl-tetradecanoyl, iso-C15) → CDP-1,2-diisopentadecanoylglycerol (13-methyl-tetradecanoyl, iso-C15) + Diphosphate  (cytosol)
   Genes: WP_006153025.1 or HMPREF1124_RS09920

87. isopentadecanoyl-CDPdiacylglycerolsn-glycerol-3-phosphate 3-phosphatidyltransferase, EC 2.7.8.5
   CDP-1,2-diisopentadecanoylglycerol (13-methyl-tetradecanoyl, iso-C15) + Glycerol 3-phosphate → CMP + H+ + Phosphatidylglycerophosphate (13-methyltetradecanoyl, iso-C15)  (cytosol)
   Genes: HMPREF1124_RS12110 or WP_006153399.1

88. isopentadecanoyl-Phosphatidylglycerophosphate phosphohydrolase, EC 3.1.3.27
   H2O + Phosphatidylglycerophosphate (13-methyltetradecanoyl, iso-C15) → Phosphatidylglycerol (13-methyltetradecanoyl, iso-C15) + phosphate  (cytosol)
   Genes: HMPREF1124_RS09810

89. isohexadecanoyl-glycerol-3-phosphate O-acyltransferase, EC 2.3.1.15
   Glycerol 3-phosphate + H+ + fa6coa,Iso-C16:0 CoA Isohexadecanoyl-CoA → 1-isohexadecanoyl-sn-glycerol 3-phosphate (14-methyl-pentadecanoyl, iso-C16) + CoA  (cytosol)
   Genes: WP_006153287.1 or (HMPREF1124_RS11215 and HMPREF1124_RS09330)

90. isohexadecanoyl-1-acylglycerol-3-phosphate O-acyltransferase, EC 2.3.1.51
   1-isohexadecanoyl-sn-glycerol 3-phosphate (14-methyl-pentadecanoyl, iso-C16) + fa6coa,Iso-C16:0 CoA Isohexadecanoyl-CoA → CoA + H+ + 1,2-diisohexadecanoyl-sn-glycerol 3-phosphate (14-methyl-pentadecanoyl, iso-C16)  (cytosol)
   Genes: HMPREF1124_RS07935 or WP_006152498.1

91. isohexadecanoyl-phosphatidate cytidylyltransferase, EC 2.7.7.41
   CTP + H+ + 1,2-diisohexadecanoyl-sn-glycerol 3-phosphate (14-methyl-pentadecanoyl, iso-C16) → CDP-1,2-diisohexadecanoylglycerol (14-methyl-pentadecanoyl, iso-C16) + Diphosphate  (cytosol)
   Genes: WP_006153025.1 or HMPREF1124_RS09920

92. isohexadecanoyl-CDPdiacylglycerolsn-glycerol-3-phosphate 3-phosphatidyltransferase, EC 2.7.8.5
   CDP-1,2-diisohexadecanoylglycerol (14-methyl-pentadecanoyl, iso-C16) + Glycerol 3-phosphate → CMP + H+ + Phosphatidylglycerophosphate (14-methylpentadecanoyl, iso-C16)  (cytosol)
   Genes: HMPREF1124_RS12110 or WP_006153399.1

93. isohexadecanoyl-Phosphatidylglycerophosphate phosphohydrolase, EC 3.1.3.27
   H2O + Phosphatidylglycerophosphate (14-methylpentadecanoyl, iso-C16) → Phosphatidylglycerol (14-methylpentadecanoyl, iso-C16) + phosphate  (cytosol)
   Genes: HMPREF1124_RS09810

94. isoheptadecanoyl-glycerol-3-phosphate O-acyltransferase, EC 2.3.1.15
   Glycerol 3-phosphate + fa11coa, Iso-C17:0 CoA Isoheptadecanoyl-CoA → 1-isoheptadecanoyl-sn-glycerol 3-phosphate (15-methyl-hexadecanoyl, iso-C17) + CoA  (cytosol)
   Genes: WP_006153287.1 or (HMPREF1124_RS11215 and HMPREF1124_RS09330)

95. isoheptadecanoyl-1-acylglycerol-3-phosphate O-acyltransferase, EC 2.3.1.51
   1-isoheptadecanoyl-sn-glycerol 3-phosphate (15-methyl-hexadecanoyl, iso-C17) + fa11coa, Iso-C17:0 CoA Isoheptadecanoyl-CoA → CoA + 1,2-diisoheptadecanoyl-sn-glycerol 3-phosphate (15-methyl-hexadecanoyl, iso-C17)  (cytosol)
   Genes: WP_006152498.1 or HMPREF1124_RS07935

96. isoheptadecanoyl-phosphatidate cytidylyltransferase, EC 2.7.7.41
   CTP + H+ + 1,2-diisoheptadecanoyl-sn-glycerol 3-phosphate (15-methyl-hexadecanoyl, iso-C17) → CDP-1,2-diisoheptadecanoylglycerol (15-methyl-hexadecanoyl, iso-C17) + Diphosphate  (cytosol)
   Genes: WP_006153025.1 or HMPREF1124_RS09920

97. isoheptadecanoyl-CDPdiacylglycerolsn-glycerol-3-phosphate 3-phosphatidyltransferase, EC 2.7.8.5
   CDP-1,2-diisoheptadecanoylglycerol (15-methyl-hexadecanoyl, iso-C17) + Glycerol 3-phosphate → CMP + H+ + Phosphatidylglycerophosphate (15-methyl-hexadecanoyl, iso-C17)  (cytosol)
   Genes: HMPREF1124_RS12110 or WP_006153399.1

98. isoheptadecanoyl-Phosphatidylglycerophosphate phosphohydrolase, EC 3.1.3.27
   H2O + Phosphatidylglycerophosphate (15-methyl-hexadecanoyl, iso-C17) → Phosphatidylglycerol (15-methyl-hexadecanoyl, iso-C17) + phosphate  (cytosol)
   Genes: HMPREF1124_RS09810

99. isoheptadecanoyl-CDPdiacylglycerol-serine O-phosphatidyltransferase, EC 2.7.8.8
   CDP-1,2-diisoheptadecanoylglycerol (15-methyl-hexadecanoyl, iso-C17) + L-serine → CMP + H+ + Phosphatidylserine (15-methyl-hexadecanoyl, iso-C17)  (cytosol)

100. isoheptadecanoyl-phosphatidylserine decarboxylase, EC 4.1.1.65
   H+ + Phosphatidylserine (15-methyl-hexadecanoyl, iso-C17) → CO2 + Phosphatidylethanolamine (15-methyl-hexadecanoyl, iso-C17)  (cytosol)

101. isoheptadecanoyl-phosphatidic acid phosphatase, EC 3.1.3.4
   H2O + 1,2-diisoheptadecanoyl-sn-glycerol 3-phosphate (15-methyl-hexadecanoyl, iso-C17) → 1,2-Diisoheptadecanoyl-sn-glycerol + phosphate  (cytosol)

102. glycerol-3-phosphate cytidylyltransferase, EC 2.7.7.39
   CTP + Glycerol 3-phosphate + H+ → CDPglycerol + Diphosphate  (cytosol)

103. Glycerol-3-Phosphate Dehydrogenase (NAD), EC 1.1.1.94
   Glycerol 3-phosphate + NAD+ ⇌ Dihydroxyacetone phosphate + H+ + NADH  (cytosol)
   Genes: HMPREF1124_RS09975 or HMPREF1124_RS09975

104. Acyl-CoA:glycerone-phosphate O-acyltransferase
   Acyl coenzyme A + Dihydroxyacetone phosphate ⇌ 1-acylglycerone 3-phosphate(2-) + CoA + H+  (cytosol)
   Genes: WP_006152298.1 or HMPREF1124_RS04990

105. glycerol-3-phosphate dehydrogenase (NADP), EC 1.1.1.94
   Glycerol 3-phosphate + NADP+ → Dihydroxyacetone phosphate + H+ + NADPH  (cytosol)
   Genes: HMPREF1124_RS09975 or HMPREF1124_RS09975

106. glycerol-3-phosphate dehydrogenase (ubiquinone-8), EC 1.1.99.5
   Glycerol 3-phosphate + Ubiquinone-8 → Dihydroxyacetone phosphate + Ubiquinol-8  (cytosol)
   Genes: WP_006152884.1

107. glycerol-3-phosphate dehydrogenase (menaquinone-8), EC 1.1.99.5
   Glycerol 3-phosphate + Menaquinone 8 → Dihydroxyacetone phosphate + Menaquinol 8  (cytosol)
   Genes: HMPREF1124_RS09545

108. glycerol-3-phosphate dehydrogenase (demethylmenaquinone-8), EC 1.1.99.5
   2-Demethylmenaquinone 8 + Glycerol 3-phosphate → 2-Demethylmenaquinol 8 + Dihydroxyacetone phosphate  (cytosol)
   Genes: HMPREF1124_RS09545

109. glycerol 3 phosphate dehydrogenase FAD, EC 1.1.5.3
   FAD + Glycerol 3-phosphate → Dihydroxyacetone phosphate + FADH2  (cytosol)
   Genes: HMPREF1124_RS09545 or WP_006152884.1

110. glycerol 3 phosphate oxidase, EC 1.1.3.21
   Glycerol 3-phosphate + O2 → Dihydroxyacetone phosphate + Hydrogen peroxide  (cytosol)
   Genes: HMPREF1124_RS07625 or WP_006152433.1

111. apolipoprotein N acyl transferase, EC 2.3.1.-
   Acetyl-CoA + H2O + 2,3,4,5-Tetrahydrodipicolinate ⇌ N Acetyl L 2 amino 6 oxopimelate + CoA  (cytosol)
   Genes: 997830.4.1304.peg

112. diacylglycerol kinase (n-C18:0), EC 2.7.1.107
   1,2-Diacyl-sn-glycerol (dioctadecanoyl, n-C18:0) + ATP → ADP + H+ + 1,2-dioctadecanoyl-sn-glycerol 3-phosphate  (cytosol)

113. dihydroxyacetone kinase, EC 2.7.1.29
   ATP + glycerone → ADP + Dihydroxyacetone phosphate + H+  (cytosol)
   Genes: HMPREF1124_RS06375 or WP_006151578.1

114. Ethanolamine-Phosphate Cytidylyltransferase, EC 2.7.7.14
   (2-Aminoethyl)phosphonate + CTP + H+ → CMP-2-aminoethylphosphonate + Diphosphate  (cytosol)
   Genes: HMPREF1124_RS08790

115. Glycerophosphodiester Phosphodiesterase (Glycerophosphocholine), EC 3.1.4.2, 3.1.4.46
   sn-Glycero-3-phosphocholine + H2O → Choline + Glycerol 3-phosphate + H+  (cytosol)
   Genes: HMPREF1124_RS06355 or WP_006151676.1

116. Choline dehydrogenase (NADP)
   Choline + NADP+ ⇌ betaine aldehyde + H+ + NADPH  (cytosol)
   Genes: HMPREF1124_RS05895 or HMPREF1124_RS08965 or WP_004251543.1

117. Choline Kinase, EC 2.7.1.32
   ATP + Choline → ADP + choline phosphate(1-) + H+  (cytosol)
   Genes: HMPREF1124_RS04415 or WP_006151914.1

118. Glycerophosphodiester phosphodiesterase (Glycerophosphoethanolamine), EC 3.1.4.46
   sn-Glycero-3-phosphoethanolamine + H2O → Ethanolamine + Glycerol 3-phosphate + H+  (cytosol)
   Genes: WP_006151676.1 or HMPREF1124_RS06355

119. Glycerophosphodiester phosphodiesterase (Glycerophosphoglycerol), EC 3.1.4.46
   Glycerophosphoglycerol + H2O → Glycerol 3-phosphate + Glycerol + H+  (cytosol)
   Genes: HMPREF1124_RS06355 or WP_006151676.1

120. Lysolecithin 2,3-acylmutase
   2-Acyl-Sn-Glycero-3-Phosphocholine ⇌ lysophosphatidylcholine  (cytosol)
   Genes: WP_006151894.1 or HMPREF1124_RS04950

121. CTP:N-methylethanolamine-phosphate cytidylyltransferase
   N-methylethanolaminium phosphate(1-) + CTP + H+ ⇌ CDP-N-methylethanolamine + Diphosphate  (cytosol)
   Genes: HMPREF1124_RS06365 or WP_006151754.1

122. Phosphoethanolamine Cytidyltransferase, EC 2.7.7.14
   CTP + O-phosphonatoethanaminium(1-) + H+ → CDP-ethanolamine(1-) + Diphosphate  (cytosol)
   Genes: HMPREF1124_RS08790

123. Alkyl Acylglycerol Phosphoethanolamine Transferase
   1-alkyl 2-acylglycerol + CDP-ethanolamine(1-) + H+ → 1-alkyl 2-acylglycerol 3-phosphoethanolamine + CMP + H2O  (cytosol)
   Genes: WP_006152241.1 or HMPREF1124_RS03865

Subsystem: Glycerophospholipid metabolism